Aflatoxin biosynthesis in Streptococcus suis SC070731
Subsystem of Path2Models BMID000000142208, a genome-scale metabolic model of Streptococcus suis SC070731. It holds 1 reaction and 4 genes.
The model assigns no subsystems; reactions are grouped by the KEGG pathway of their KEGG reaction, so a group may be only a fragment of its pathway. Arrows are two-way because the pipeline did not curate directions.

- H(+) + malonyl-CoA(5-) + ADP + phosphate <-> acetyl-CoA(4-) + ATP + bicarbonate in the intracellular. Acetyl-CoA:carbon-dioxide ligase (ADP-forming) (EC 6.4.1.2), encoded by NJAUSS_1656 or NJAUSS_1657 or NJAUSS_1658 or NJAUSS_1660. KEGG R00742.

Genes: NJAUSS_1656, NJAUSS_1657, NJAUSS_1658, NJAUSS_1660